One subsystem of 2_gapfilling_blastp (AuReMe/MeneVal), a genome-scale metabolic model of an organism or community that the file does not name: 4 reactions and 4 genes.

1. Glucose-6-phosphate 1-dehydrogenase
   D-glucopyranose 6-phosphate + NADP+ → 6-phospho D-glucono-1,5-lactone + NADPH + H+  (cytosol)
   Genes: c2265

2. Isocitrate dehydrogenase (NADP)
   D-threo-isocitrate + NADP+ ⇌ 2-oxoglutarate + CO2 + NADPH  (cytosol)
   Genes: c1517

3. Probable inorganic polyphosphate/ATP-NAD kinase
   NAD+ + ATP → H+ + NADP+ + ADP  (cytosol)
   Genes: c3137

4. Aldehyde dehydrogenase B
   acetaldehyde + NADP+ + H2O → acetate + NADPH + 2 H+  (cytosol)
   Genes: c4408

Subsystem: NAD/NADP-NADH/NADPH cytosolic interconversion (yeast)